Energy Production and Conversion in an organism or community that the file does not name
Subsystem of SRR9219936.asm1 (Gibbons-Lab/2021_microbiome_course_data), a genome-scale metabolic model of an organism or community that the file does not name. It holds 11 reactions and 9 genes.
The model file names no subsystems; reactions are grouped by the subsystem or pathway that their identifiers have in BiGG, VMH, KEGG or MetaCyc, so a group may be only a fragment of its pathway.

1. Salicin 6-phosphate glucohydrolase
   H2O + Salicin 6-phosphate ⇌ 2-(Hydroxymethyl)phenol + Beta D glucose 6 phosphate  (cytosol)
   Genes: k141_936_38

2. Acylphosphatase (2)
   Acetyl phosphate + H2O → Acetate + H+ + Phosphate  (cytosol)
   Genes: k141_308_93

3. Acetyl-CoA synthetase
   Acetate + ATP + CoA → Acetyl-CoA + AMP + Diphosphate  (cytosol)
   Genes: k141_1637_63

4. Isocitrate:NADP+ oxidoreductase (decarboxylating)
   Isocitrate + NADP+ ⇌ H+ + NADPH + Oxalosuccinate  (cytosol)
   Genes: k141_539_5

5. Oxalosuccinate carboxy-lyase (2-oxoglutarate-forming)
   H+ + Oxalosuccinate → 2-Oxoglutarate + CO2  (cytosol)
   Genes: k141_539_5

6. Lactate-quinone oxidoreductase
   L-Lactate + Menaquinone 7 → Menaquinol 7 + Pyruvate  (cytosol)
   Genes: k141_1033_111

7. Pyruvate:menaquinone oxidoreductase
   H2O + Menaquinone 7 + Pyruvate → Acetate + CO2 + Menaquinol 7  (cytosol)
   Genes: k141_540_55

8. Malate dehydrogenase (menaquinone 7 as acceptor)
   L-Malate + Menaquinone 7 → Menaquinol 7 + Oxaloacetate  (cytosol)
   Genes: k141_1033_111

9. Phosphofructokinase (s7p)
   ATP + Sedoheptulose 7-phosphate → ADP + Sedoheptulose 1,7-bisphosphate + H+  (cytosol)
   Genes: k141_6_65

10. Glyceraldehyde-3-phosphate dehydrogenase
   Glyceraldehyde 3-phosphate + NAD+ + Phosphate → 3-Phospho-D-glyceroyl phosphate + NADH + H+  (cytosol)
   Genes: k141_1834_31

11. Glyceraldehyde-3-phosphate dehydrogenase (NADP)
   3-Phospho-D-glyceroyl phosphate + NADPH + H+ → Glyceraldehyde 3-phosphate + NADP+ + Phosphate  (cytosol)
   Genes: k141_936_65